AGORA2 Staphylococcus aureus A9299: Ubiquinone and other terpenoid-quinone biosynthesis
Organism: Staphylococcus aureus A9299
24 reactions and 12 genes.

- 4-hydroxybenzoate + all-trans-Octaprenyl diphosphate -> 3-Octaprenyl-4-hydroxybenzoate + Diphosphate in the cytosol. Hydroxybenzoate octaprenyltransferase (EC 2.5.1.39), no gene assigned.
- 3-Octaprenyl-4-hydroxybenzoate + H+ -> 2-Octaprenylphenol + CO2 in the cytosol. Octaprenyl-hydroxybenzoate decarboxylase (EC 4.1.1.-), no gene assigned.
- 2-Octaprenylphenol + 2 ATP + 3 H2O + NAD+ -> 2-Octaprenyl-6-hydroxyphenol + 2 ADP + 3 H+ + NADH + 2 phosphate in the cytosol. 2-Octaprenylphenol hydroxylase (anaerobic), no gene assigned.
- 2-Octaprenyl-6-hydroxyphenol + S-Adenosyl-L-methionine -> 2-Octaprenyl-6-methoxyphenol + S-Adenosyl-L-homocysteine + H+ in the cytosol. 2-octaprenyl-6-hydroxyphenol methylase (EC 2.1.1.222, 2.1.1.64), no gene assigned.
- 2-Octaprenyl-6-methoxyphenol + 2 ATP + 3 H2O + NAD+ -> 2-Octaprenyl-6-methoxy-1,4-benzoquinol + 2 ADP + 3 H+ + NADH + 2 phosphate in the cytosol. 2-octaprenyl-6-methoxyphenol hydroxylase (anaerobic) (EC 1.14.13.-), no gene assigned.
- 2-Octaprenyl-6-methoxy-1,4-benzoquinol + S-Adenosyl-L-methionine -> 2-Octaprenyl-3-methyl-6-methoxy- 1,4-benzoquinol + S-Adenosyl-L-homocysteine + H+ in the cytosol. 2-Octaprenyl-6-methoxy-benzoquinol methylase (EC 2.1.1.201), no gene assigned.
- 2-Octaprenyl-3-methyl-6-methoxy- 1,4-benzoquinol + 2 ATP + 3 H2O + NAD+ -> 2-Octaprenyl-3-methyl-5-hydroxy-6-methoxy-1,4-benzoquinol + 2 ADP + 3 H+ + NADH + 2 phosphate in the cytosol. 2-Octaprenyl-3-methyl-6-methoxy-1,4-benzoquinol hydroxylase (anaerobic) (EC 1.14.13.-), no gene assigned.
- 2-Octaprenyl-3-methyl-5-hydroxy-6-methoxy-1,4-benzoquinol + S-Adenosyl-L-methionine -> S-Adenosyl-L-homocysteine + H+ + Ubiquinol-8 in the cytosol. 3-Dimethylubiquinonol 3-methyltransferase (EC 2.1.1.64), no gene assigned.
- S-Adenosyl-L-homocysteine + Menaquinol 7 + NADP+ -> 2-Demethylmenaquinone 7 + S-Adenosyl-L-methionine + NADPH in the cytosol. S-adenosylmethione,2-demthylmenaquinone methyltransferase (menaquinone 7), no gene assigned.
- 2-Demethylmenaquinone 7 + CO2 + NADH + Diphosphate -> 1,4-Dihydroxy-2-naphthoate + all-trans-Heptaprenyl diphosphate + NAD+ in the cytosol. 1,4-dihydroxy-2-naphthoate polyprenyltransferase (EC 2.5.1.74), no gene assigned.
- 1,4-Dihydroxy-2-naphthoate + all-trans-Octaprenyl diphosphate -> 2-Demethylmenaquinone 8 + CO2 + H+ + Diphosphate in the cytosol. 1,4-dihydroxy-2-naphthoate octaprenyltransferase, encoded by 553581.3.1019.peg.
- 2-Demethylmenaquinone 8 + S-Adenosyl-L-methionine <-> S-Adenosyl-L-homocysteine + H+ + Menaquinone 8 in the cytosol. S-adenosylmethione:2-demthylmenaquinone methyltransferase (menaquinone 8), encoded by 553581.3.42.peg or 553581.3.2196.peg.
- 1,4-Dihydroxy-2-naphthoate + H+ + all-trans-Octaprenyl diphosphate -> 2-Demethylmenaquinol 8 + CO2 + Diphosphate in the cytosol. 1,4-dihydroxy-2-naphthoate octaprenyltransferase (EC 2.5.1.74), no gene assigned.
- 2-Demethylmenaquinol 8 + S-Adenosyl-L-methionine -> S-Adenosyl-L-homocysteine + H+ + Menaquinol 8 in the cytosol. S-adenosylmethione:2-demthylmenaquinole methyltransferase (menaquinone 8) (EC 2.1.1.163), no gene assigned.
- 2-Oxoglutarate + H+ + Isochorismate <-> 2-Succinyl-6-hydroxy-2,4-cyclohexadiene-1-carboxylate + CO2 + Pyruvate in the cytosol. 2 succinyl 6 hydroxy 2 4 cyclohexadiene 1 carboxylate synthase (EC 4.2.99.20, 2.2.1.9), no gene assigned.
- 2-Succinyl-6-hydroxy-2,4-cyclohexadiene-1-carboxylate -> H2O + o-Succinylbenzoate in the cytosol. O-succinylbenzoate-CoA synthase (EC 4.2.1.-), encoded by 553581.3.1713.peg.
- ATP + CoA + o-Succinylbenzoate -> AMP + Diphosphate + O-Succinylbenzoyl-CoA in the cytosol. o-succinylbenzoate-CoA ligase (EC 6.2.1.26), encoded by 553581.3.1714.peg.
- H+ + O-Succinylbenzoyl-CoA -> 1,4-Dihydroxy-2-naphthoyl-CoA + H2O in the cytosol. 1,4-dihydroxy-2-naphthoyl-CoA synthase, encoded by SAKG_RS09490.
- 1,4-Dihydroxy-2-naphthoyl-CoA + H2O -> CoA + 1,4-Dihydroxy-2-naphthoate + H+ in the cytosol. 1,4-dihydroxy-2-naphthoyl-CoA hydrolase, encoded by 553581.3.1118.peg.
- O-Succinylbenzoyl-CoA -> CoA + 1,4-Dihydroxy-2-naphthoate in the cytosol. naphthoate synthase (EC 4.1.3.36), encoded by 553581.3.1015.peg.
- 4-hydroxybenzoate + Pyruvate <-> chorismate in the cytosol. 4-hydroxybenzoate:pyruvate ligase, reversible, no gene assigned.
- chorismate <-> Isochorismate in the cytosol. isochorismate synthase (EC 5.4.99.6), encoded by 553581.3.1018.peg.
- 2-Oxoglutarate + H+ + Isochorismate -> 2-Succinyl-5-enolpyruvyl-6-hydroxy-3-cyclohexene-1-carboxylate + CO2 in the cytosol. 2-succinyl-5-enolpyruvyl-6-hydroxy-3-cyclohexene-1-carboxylic-acid synthase (EC 2.2.1.9), encoded by 553581.3.1017.peg.
- 2-Succinyl-5-enolpyruvyl-6-hydroxy-3-cyclohexene-1-carboxylate -> 2-Succinyl-6-hydroxy-2,4-cyclohexadiene-1-carboxylate + Pyruvate in the cytosol. 2-succinyl-6-hydroxy-2,4-cyclohexadiene-1-carboxylate synthase (EC 4.2.99.20), encoded by 553581.3.864.peg or 553581.3.1016.peg.

Genes: 553581.3.42.peg, 553581.3.2196.peg, 553581.3.1019.peg, SAKG_RS09490, 553581.3.1018.peg, 553581.3.1118.peg, 553581.3.1015.peg, 553581.3.1017.peg, 553581.3.864.peg, 553581.3.1016.peg, 553581.3.1714.peg, 553581.3.1713.peg